One subsystem of Path2Models BMID000000141607, a genome-scale metabolic model of Helicobacter pylori (strain Shi470): 2 reactions and 2 genes.
The model assigns no subsystems; reactions are grouped by the KEGG pathway of their KEGG reaction, so a group may be only a fragment of its pathway. Arrows are two-way because the pipeline did not curate directions.

reaction | equation | compartment | EC | gene rule | PMID
R07859 | alpha-linolenate + 1-acylglycerophosphocholine <=> a 1,2-diacyl-sn-glycero-3-phosphocholine + H2O | intracellular | 3.1.1.4 | HPSH_04420 or MetaCyc_GHHZ_879_MONOMER | -
R07860 | 2-acylglycerophosphocholine + alpha-linolenate <=> a 1,2-diacyl-sn-glycero-3-phosphocholine + H2O | intracellular | 3.1.1.32 | HPSH_04420 | -

Genes: HPSH_04420, MetaCyc_GHHZ_879_MONOMER

Subsystem: alpha-Linolenic acid metabolism